Glycine, serine and threonine metabolism in Acidianus hospitalis (strain W1)
Subsystem of Path2Models BMID000000141911, a genome-scale metabolic model of Acidianus hospitalis (strain W1). It holds 22 reactions and 39 genes.
The model assigns no subsystems; reactions are grouped by the KEGG pathway of their KEGG reaction, so a group may be only a fragment of its pathway. Arrows are two-way because the pipeline did not curate directions.

1. 3-Phospho-D-glycerate:NAD+ 2-oxidoreductase (MNXR4184_i), EC 1.1.1.95
   H(+) + NADH(2-) + 3-phospho-hydroxypyruvate ⇌ 3-phospho-D-glycerate + NAD(+)  (intracellular)
   Genes: AHOS_RS06930

2. 2-Phospho-D-glycerate 2,3-phosphomutase (MNXR4195_i), EC 5.4.2.1, 5.4.2.4
   3-phospho-D-glycerate ⇌ 2-phospho-D-glycerate  (intracellular)
   Genes: AHOS_RS03615 or AHOS_RS11915 or MetaCyc_GHY6_723_MONOMER or MetaCyc_GHY6_2376_MONOMER

3. ATP:(R)-glycerate 2-phosphotransferase (MNXR2757_i), EC 2.7.1.165, 2.7.1.31
   H(+) + 2-phospho-D-glycerate + ADP ⇌ D-glycerate + ATP  (intracellular)
   Genes: AHOS_RS02755 or MetaCyc_GHY6_549_MONOMER

4. ATP:(R)-glycerate 3-phosphotransferase (MNXR2756_i), EC 2.7.1.31
   H(+) + 3-phospho-D-glycerate + ADP ⇌ D-glycerate + ATP  (intracellular)
   Genes: MetaCyc_GHY6_549_MONOMER

5. L-Homoserine:NAD+ oxidoreductase (MNXR3044_i), EC 1.1.1.3
   H(+) + NADH(2-) + L-aspartate 4-semialdehyde ⇌ L-homoserine zwitterion + NAD(+)  (intracellular)
   Genes: AHOS_RS05630

6. ATP:L-homoserine O-phosphotransferase (MNXR3047_i), EC 2.7.1.39
   H(+) + O-phosphonato-L-homoserine(2-) + ADP ⇌ ATP + L-homoserine zwitterion  (intracellular)
   Genes: AHOS_RS11205 or MetaCyc_GHY6_2233_MONOMER

7. L-homoserine:NADP+ oxidoreductase (MNXR3045_i), EC 1.1.1.3
   H(+) + L-aspartate 4-semialdehyde + NADPH ⇌ L-homoserine zwitterion + NADP(+)  (intracellular)
   Genes: AHOS_RS05630 or MetaCyc_GHY6_1128_MONOMER

8. L-Aspartate-4-semialdehyde:NADP+ oxidoreductase (phosphorylating) (MNXR832_i), EC 1.2.1.11
   H(+) + 4-phosphonato-L-aspartic acid(2-) + NADPH ⇌ L-aspartate 4-semialdehyde + NADP(+) + phosphate  (intracellular)
   Genes: asd or MetaCyc_GHY6_1413_MONOMER or MetaCyc_GHY6_2419_MONOMER

9. dihydrolipoylprotein:NAD+ oxidoreductase (MNXR2572_i), EC 1.8.1.4
   H(+) + NADH(2-) + lipoylprotein ⇌ dihydrolipoylprotein + NAD(+)  (intracellular)
   Genes: AHOS_RS00440 or AHOS_RS02735 or AHOS_RS05785 or AHOS_RS08845

10. S-aminomethyldihydrolipoylprotein:(6S)-tetrahydrofolate aminomethyltransferase (ammonia-forming) (MNXR55550_i), EC 2.1.2.10
   NH4(+) + dihydrolipoylprotein + (6R)-5,10-methylenetetrahydrofolate ⇌ (6S)-5,6,7,8-tetrahydrofolate + S(8)-aminomethyldihydrolipoylprotein  (intracellular)
   Genes: gcvT or glyA

11. glycine:lipoylprotein oxidoreductase (decarboxylating and acceptor-aminomethylating) (MNXR55549_i), EC 1.4.4.2
   CO(2) + S(8)-aminomethyldihydrolipoylprotein ⇌ glycine + lipoylprotein  (intracellular)
   Genes: gcvPA or gcvPB

12. sarcosine:oxygen oxidoreductase (demethylating) (MNXR4772_i), EC 1.5.3.1
   H2O + sarcosine + dioxygen ⇌ hydrogen peroxide + glycine + formaldehyde  (intracellular)
   Genes: AHOS_RS03120 or AHOS_RS03125

13. sarcosine:electron-transfer flavoprotein oxidoreductase (demethylating) (MNXR59169_i), EC 1.5.8.3
   H2O + Electron-transferring flavoprotein + sarcosine ⇌ a reduced electron-transfer flavoprotein + glycine + formaldehyde  (intracellular)
   Genes: AHOS_RS03120 or AHOS_RS03125

14. 5,10-Methylenetetrahydrofolate:glycine hydroxymethyltransferase (MNXR2619_i), EC 2.1.2.1
   (6R)-5,10-methylenetetrahydrofolate + H2O + glycine ⇌ L-serine + (6S)-5,6,7,8-tetrahydrofolate  (intracellular)
   Genes: glyA or gcvT or MetaCyc_GHY6_1350_MONOMER

15. L-serine ammonia-lyase (MNXR4812_i), EC 4.2.1.13, 4.3.1.15, 4.3.1.17, 4.3.1.19
   NH4(+) + pyruvate ⇌ L-serine  (intracellular)
   Genes: ilvA

16. L-serine hydro-lyase [adding 1-C-(indol-3-yl)glycerol 3-phosphate; L-tryptophan and glyceraldehyde-3-phosphate-forming] (MNXR5139_i), EC 4.2.1.20
   H2O + D-glyceraldehyde 3-phosphate + L-tryptophan zwitterion ⇌ L-serine + (1S,2R)-1-C-(indol-3-yl)glycerol 3-phosphate(2-)  (intracellular)
   Genes: AHOS_RS05285 or trpA or AHOS_RS07010

17. L-Serine:glyoxylate aminotransferase (MNXR5465_i), EC 2.6.1.45
   L-serine + glyoxylate ⇌ glycine + 3-hydroxypyruvate  (intracellular)
   Genes: glyA

18. L-Serine:pyruvate aminotransferase (MNXR4896_i), EC 2.6.1.51
   pyruvate + L-serine ⇌ L-alanine zwitterion + 3-hydroxypyruvate  (intracellular)
   Genes: MetaCyc_GHY6_1386_MONOMER

19. ATP:L-aspartate 4-phosphotransferase (MNXR861_i), EC 2.7.2.4
   ATP + L-aspartate(1-) ⇌ 4-phosphonato-L-aspartic acid(2-) + ADP  (intracellular)
   Genes: AHOS_RS07055 or MetaCyc_GHY6_665_MONOMER or MetaCyc_GHY6_1412_MONOMER

20. L-threonine ammonia-lyase (2-oxobutanoate-forming) (MNXR5058_i), EC 4.3.1.19
   NH4(+) + 2-oxobutanoate ⇌ L-threonine zwitterion  (intracellular)
   Genes: ilvA or MetaCyc_GHY6_790_MONOMER

21. O-phospho-L-homoserine phosphate-lyase (adding water;L-threonine-forming) (MNXR5064_i), EC 4.2.3.1, 4.2.99.2
   O-phosphonato-L-homoserine(2-) + H2O ⇌ L-threonine zwitterion + phosphate  (intracellular)
   Genes: thrC or AHOS_RS07595 or MetaCyc_GHY6_1411_MONOMER

22. Trimethylaminoacetate:L-homosysteine S-methyltransferase (MNXR949_i), EC 2.1.1.5
   homocysteine zwitterion + betaine ⇌ N,N-dimethylglycine zwitterion + L-methionine zwitterion  (intracellular)
   Genes: AHOS_RS03665 or AHOS_RS03670